AGORA2 Bacillus cereus 172560W: Histidine metabolism
Organism: Bacillus cereus 172560W
20 reactions and 33 genes.

1. 4-imidazolone-5-propanoate:oxygen oxidoreductase
   Hydrogen peroxide + Hydantoin-5-propionate ⇌ 4-Imidazolone-5-propanoate + H2O + O2  (cytosol)
   Genes: WP_000940072.1

2. Imidazolonepropionase, EC 3.5.2.7
   4-Imidazolone-5-propanoate + H2O → N-Formimidoyl-L-glutamate + H+  (cytosol)
   Genes: (BCERE0005_RS16350 or WP_000887540.1) or (WP_000711563.1 or BCERE0005_RS00775)

3. formimidoylglutamase, EC 3.5.3.8
   N-Formimidoyl-L-glutamate + H2O + H+ → Formamide + L-glutamate  (cytosol)
   Genes: BCERE0005_RS16355 or BCERE0005_RS01720

4. Histidinol-phosphate aminotransferase (EC 2.6.1.9)
   2-Oxoglutarate + L-Histidinol phosphate ⇌ L-glutamate + 3-(Imidazol-4-yl)-2-oxopropyl phosphate  (cytosol)
   Genes: 526967.3.1808_9.peg or 526967.3.3224_9.peg

5. ATP phosphoribosyltransferase, EC 2.4.2.17
   ATP + 5-Phospho-alpha-D-ribose 1-diphosphate → Diphosphate + 1-(5-Phosphoribosyl)-ATP  (cytosol)
   Genes: 526967.3.1695_2.peg or 526967.3.1696_1.peg

6. phosphoribosyl-ATP pyrophosphatase, EC 3.6.1.31
   H2O + 1-(5-Phosphoribosyl)-ATP → H+ + Diphosphate + 1-(5-Phosphoribosyl)-AMP  (cytosol)
   Genes: 526967.3.1703_4.peg

7. phosphoribosyl-AMP cyclohydrolase, EC 3.5.4.19
   H2O + 1-(5-Phosphoribosyl)-AMP → 1-(5-Phosphoribosyl)-5-[(5-phosphoribosylamino)methylideneamino]imidazole-4-carboxamide  (cytosol)
   Genes: 526967.3.1702_5.peg

8. 1-(5-phosphoribosyl)-5-[(5-phosphoribosylamino)methylideneamino)imidazole-4-carboxamide isomerase, EC 5.3.1.16
   1-(5-Phosphoribosyl)-5-[(5-phosphoribosylamino)methylideneamino]imidazole-4-carboxamide ⇌ 5-[(5-phospho-1-deoxyribulos-1-ylamino)methylideneamino]-1-(5-phosphoribosyl)imidazole-4-carboxamide  (cytosol)
   Genes: 526967.3.1700_6.peg

9. Imidazole-glycerol-3-phosphate synthase, EC 2.4.2.-
   L-glutamine + 5-[(5-phospho-1-deoxyribulos-1-ylamino)methylideneamino]-1-(5-phosphoribosyl)imidazole-4-carboxamide → 5-Amino-1-(5-Phospho-D-ribosyl)imidazole-4-carboxamide + D-erythro-1-(Imidazol-4-yl)glycerol 3-phosphate + L-glutamate + H+  (cytosol)
   Genes: 526967.3.1699_7.peg

10. imidazoleglycerol-phosphate dehydratase, EC 4.2.1.19
   D-erythro-1-(Imidazol-4-yl)glycerol 3-phosphate → H2O + 3-(Imidazol-4-yl)-2-oxopropyl phosphate  (cytosol)
   Genes: 526967.3.1698_8.peg

11. histidinol-phosphatase, EC 3.1.3.15
   H2O + L-Histidinol phosphate → L-Histidinol + phosphate  (cytosol)
   Genes: 526967.3.1704_11.peg or 526967.3.2460_14.peg

12. histidinol dehydrogenase, EC 1.1.1.23
   H2O + L-Histidinol + 2 NAD+ → 3 H+ + L-histidine + 2 NADH  (cytosol)
   Genes: 526967.3.1697_15.peg

13. Formation of Methyl-Histidine
   S-Adenosyl-L-methionine + L-histidine ⇌ 3-Methylhistidine + S-Adenosyl-L-homocysteine + H+  (cytosol)
   Genes: BCERE0005_RS05765 or WP_000444386.1

14. Histidase, EC 4.3.1.3
   L-histidine → Ammonium + Urocanate  (cytosol)
   Genes: WP_000631875.1 or BCERE0005_RS16340

15. Urocanase, EC 4.2.1.49
   H2O + Urocanate → 4-Imidazolone-5-propanoate  (cytosol)
   Genes: WP_000416953.1 or BCERE0005_RS16345

16. L-histidinol:NAD+ oxidoreductase
   L-Histidinol + NAD+ ⇌ H+ + L-Histidinal + NADH  (cytosol)
   Genes: (BCERE0005_RS06715 or WP_000402914.1) or (BCERE0005_RS06715 or WP_000402914.1)

17. L-histidinal:NAD+ oxidoreductase
   H2O + L-Histidinal + NAD+ → 2 H+ + L-histidine + NADH  (cytosol)
   Genes: (BCERE0005_RS06715 or WP_000402914.1) or (BCERE0005_RS06715 or WP_000402914.1)

18. Imidazole Acetaldeyde Dehydrogenase, EC 1.2.1.3
   H2O + imidazole-4-acetaldehyde + NAD+ → 2 H+ + imidazol-4-ylacetate + NADH  (cytosol)
   Genes: WP_000716456.1 or BCERE0005_RS16095 or WP_000028381.1 or BCERE0005_RS06095

19. iad[c] amidohydrolase, EC 3.5.1.4
   H2O + Indole-3-acetamide → indole-3-acetate + Ammonium  (cytosol)
   Genes: BCERE0005_RS18615

20. N-Formyl-L-aspartate amidohydrolase
   H2O + N-Formyl-L-aspartate ⇌ L-aspartate + Formate  (cytosol)
   Genes: BCERE0005_RS10275